beta-Alanine metabolism - Xanthomonas citri subsp. citri UI6
KEGG pathway xcj00410
Organism: Xanthomonas citri subsp. citri UI6 (Prokaryotes > Bacteria > other Gammaproteobacteria > Xanthomonas)
Derived from the reference map by orthology, which does not show that the pathway is active here.
Class: Metabolism > Metabolism of other amino acids

[Reactions]
* Propenoyl-CoA <=> 3-Hydroxypropionyl-CoA. 3-Hydroxypropionyl-CoA <=> Propenoyl-CoA + H2O (R03045, EC 4.2.1.17). Catalysed by 3-hydroxyacyl-CoA dehydrogenase / enoyl-CoA hydratase / 3-hydroxybutyryl-CoA epimerase: J158_01458.
* 3-Oxopropanoate => Acetyl-CoA. 3-Oxopropanoate + CoA + NAD+ <=> Acetyl-CoA + CO2 + NADH + H+ (R00705, EC 1.2.1.18, 1.2.1.27). Catalysed by malonate-semialdehyde dehydrogenase (acetylating) / methylmalonate-semialdehyde dehydrogenase: J158_01452.
* 3-Oxopropanoate => Acetyl-CoA. 3-Oxopropanoate + CoA + NADP+ <=> Acetyl-CoA + CO2 + NADPH + H+ (R00706, EC 1.2.1.18). Catalysed by malonate-semialdehyde dehydrogenase (acetylating) / methylmalonate-semialdehyde dehydrogenase: J158_01452.
* 3-Oxopropanoate <=> beta-Alanine. L-Alanine + 3-Oxopropanoate <=> Pyruvate + beta-Alanine (R00907, EC 2.6.1.18). Catalysed by beta-alanine--pyruvate transaminase: J158_02655.
* beta-Alanine => Pantothenate. ATP + (R)-Pantoate + beta-Alanine <=> AMP + Diphosphate + Pantothenate (R02473, EC 6.3.2.1). Catalysed by pantoate--beta-alanine ligase: J158_01931.
* L-Aspartate => beta-Alanine. L-Aspartate <=> beta-Alanine + CO2 (R00489, EC 4.1.1.11). Catalysed by aspartate 1-decarboxylase: J158_01932.
* 3-Aminopropanal => beta-Alanine. 3-Aminopropanal + NAD+ + H2O <=> beta-Alanine + NADH + H+ (R00904, EC 1.2.1.3). Catalysed by aldehyde dehydrogenase (NAD+): J158_01006, J158_04373.
* 4-Aminobutyraldehyde => 4-Aminobutanoate. 4-Aminobutyraldehyde + NAD+ + H2O <=> 4-Aminobutanoate + NADH + H+ (R02549, EC 1.2.1.3). Catalysed by aldehyde dehydrogenase (NAD+): J158_01006, J158_04373.
